# 2-Oxocarboxylic acid metabolism - Streptococcus intermedius B196
KEGG pathway sib01210
Organism: Streptococcus intermedius B196 (Prokaryotes > Bacteria > Bacilli > Streptococcus)
Projected from a reference pathway through KEGG orthologs, so not all of it need apply to this organism.
Class: Pathway map

[Reactions]
* Pyruvate => (S)-2-Acetolactate. (S)-2-Acetolactate + CO2 <=> 2 Pyruvate (R00226, EC 2.2.1.6). Catalysed by acetolactate synthase I/II/III large subunit: SIR_0462.
* 3-Methyl-2-oxobutanoic acid <=> L-Valine. L-Valine + 2-Oxoglutarate <=> 3-Methyl-2-oxobutanoic acid + L-Glutamate (R01214, EC 2.6.1.42). Catalysed by branched-chain amino acid aminotransferase: SIR_0820.
* 2-Oxobutanoate => (S)-2-Aceto-2-hydroxybutanoate. Pyruvate + 2-Oxobutanoate <=> (S)-2-Aceto-2-hydroxybutanoate + CO2 (R08648, EC 2.2.1.6). Catalysed by acetolactate synthase I/II/III large subunit: SIR_0462.
* (S)-3-Methyl-2-oxopentanoic acid <=> L-Isoleucine. L-Isoleucine + 2-Oxoglutarate <=> (S)-3-Methyl-2-oxopentanoic acid + L-Glutamate (R02199, EC 2.6.1.42). Catalysed by branched-chain amino acid aminotransferase: SIR_0820.
* L-Glutamate => N-Acetyl-L-glutamate. Acetyl-CoA + L-Glutamate <=> CoA + N-Acetyl-L-glutamate (R00259, EC 2.3.1.1). Catalysed by N-acetylglutamate synthase: SIR_0134.
* L-Aspartate => 4-Phospho-L-aspartate. ATP + L-Aspartate <=> ADP + 4-Phospho-L-aspartate (R00480, EC 2.7.2.4). Catalysed by aspartate kinase: lysC (SIR_1444).
* 4-Phospho-L-aspartate => L-Aspartate 4-semialdehyde. L-Aspartate 4-semialdehyde + Orthophosphate + NADP+ <=> 4-Phospho-L-aspartate + NADPH + H+ (R02291, EC 1.2.1.11). Catalysed by aspartate-semialdehyde dehydrogenase: asd (SIR_0643).
* 2-Oxoglutarate <=> L-Glutamate. L-Alanine + 2-Oxoglutarate <=> Pyruvate + L-Glutamate (R00258, EC 2.6.1.2). Catalysed by alanine-synthesizing transaminase: aspC (SIR_1475).
* (S)-2-Acetolactate => (R)-Acetoin. (S)-2-Acetolactate <=> (R)-Acetoin + CO2 (R02948, EC 4.1.1.5). Catalysed by acetolactate decarboxylase: aldB (SIR_0463).
* 2-Oxobutanoate <=> (S)-2-Aminobutanoate. (S)-2-Aminobutanoate + 2-Oxoglutarate <=> 2-Oxobutanoate + L-Glutamate (R10991, EC 2.6.1.42). Catalysed by branched-chain amino acid aminotransferase: SIR_0820.
* 4-Methyl-2-oxopentanoate <=> L-Leucine. L-Leucine + 2-Oxoglutarate <=> 4-Methyl-2-oxopentanoate + L-Glutamate (R01090, EC 2.6.1.42). Catalysed by branched-chain amino acid aminotransferase: SIR_0820.
* Links 2-Oxo-5-methylthiopentanoic acid and Homomethionine. 2-Oxo-5-methylthiopentanoic acid + L-Amino acid <=> Homomethionine + 2-Oxo acid (R08622, EC 2.6.1.-). Catalysed by branched-chain amino acid aminotransferase: SIR_0820.
* Links 2-Oxo-6-methylthiohexanoic acid and Dihomomethionine. 2-Oxo-6-methylthiohexanoic acid + L-Amino acid <=> Dihomomethionine + 2-Oxo acid (R08626, EC 2.6.1.-). Catalysed by branched-chain amino acid aminotransferase: SIR_0820.
